Isoquinoline alkaloid biosynthesis in Thermoanaerobacter mathranii (strain DSM 11426 / CIP 108742 / A3)
Subsystem of Path2Models BMID000000141536, a genome-scale metabolic model of Thermoanaerobacter mathranii (strain DSM 11426 / CIP 108742 / A3). It holds 2 reactions and 2 genes.
The model assigns no subsystems; reactions are grouped by the KEGG pathway of their KEGG reaction, so a group may be only a fragment of its pathway. Arrows are two-way because the pipeline did not curate directions.

reaction | equation | compartment | EC | gene rule | PMID
L-tyrosine:2-oxoglutarate aminotransferase | 2-oxoglutarate + L-tyrosine zwitterion <=> 3-(4-hydroxyphenyl)pyruvate + L-glutamate | intracellular | 2.6.1.1, 2.6.1.5, 2.6.1.57, 2.6.1.9 | Tmath_1214 or Tmath_1797 | -
L-Tyrosine:oxygen oxidoreductase (deaminating) | H(+) + H2O + dioxygen + L-tyrosine zwitterion <=> H(+) + NH4(+) + 3-(4-hydroxyphenyl)pyruvate + hydrogen peroxide | intracellular | 1.4.3.2 | Tmath_1214 or Tmath_1797 | -